Thiamine metabolism in Inquilinus limosus DSM 16000
Subsystem of 1122125.13 (emmamglass/ProbioticsAndWomensHealth), a genome-scale metabolic model of Inquilinus limosus DSM 16000. It holds 9 reactions and 16 genes.
The model file names no subsystems; reactions are grouped by the subsystem or pathway that their identifiers have in BiGG, VMH, KEGG or MetaCyc, so a group may be only a fragment of its pathway.
The model names genes by KEGG entries, such as fau:Fraau_1515. These are probably homologs, not this organism's own genes.

- Glycine → Iminoglycine + 2 H+ in the cytosol. glycine oxidase (EC 1.4.3.19), encoded by fau:Fraau_1515 or bbe:BBR47_28660 or rce:RC1_3102 or mtea:DK419_23155.
- Pyruvate + H+ + Glyceraldehyde3-phosphate → CO2 + 1-deoxy-D-xylulose5-phosphate in the cytosol. 1-Deoxy-D-Xylulose-5-Phosphate Synthase (EC 2.2.1.7), encoded by svc:STVA_05850.
- Toxopyrimidine + ATP ⇌ ADP + H+ + 4-Amino-5-phosphomethyl-2-methylpyrimidine in the cytosol. Hydroxymethylpyrimidine Kinase (Phosphorylating) (EC 2.7.1.49), encoded by yan:AYJ57_03250.
- 4-Amino-5-phosphomethyl-2-methylpyrimidine + ATP ⇌ ADP + 4-Amino-2-methyl-5-diphosphomethylpyrimidine in the cytosol. Hydroxymethylpyrimidine Phosphokinase (EC 2.7.4.7), encoded by yan:AYJ57_03250.
- 4-Methyl-5--2-phosphoethyl-thiazole + 4-Amino-2-methyl-5-diphosphomethylpyrimidine + H+ ⇌ PPi + Thiamine phosphate in the cytosol. Tmp-Ppase (EC 2.5.1.3), encoded by brn:D1F64_04275 or dex:HWD60_11770 or nao:Y958_12320.
- Thiamine phosphate + H2O → Thiamin + Phosphate + H+ in the cytosol. Rxnqt-4191.D (EC 3.1.3.-, 3.1.3.100, 3.1.3.2), encoded by bba:Bd3653 or psuu:Psuf_007680 or pros:CHL67_08290 or mesp:C1M53_04660.
- H2O + TPP ⇌ Phosphate + H+ + Thiamine phosphate in the cytosol. Thiamin Diphosphate Phosphohydrolase (EC 3.6.1.15), encoded by psuu:Psuf_007680 or mesp:C1M53_04660.
- ATP + Thiamine phosphate → ADP + TPP in the cytosol. ATP:thiamin-phosphate phosphotransferase (EC 2.7.4.16), encoded by svc:STVA_31110 or dvn:HQ394_00345.
- ADP + Thiamine phosphate → ATP + Thiamin in the cytosol. ATP:thiamine phosphotransferase (EC 2.7.1.89), encoded by meta:Y590_08390.

Genes: bba:Bd3653, psuu:Psuf_007680, pros:CHL67_08290, mesp:C1M53_04660, fau:Fraau_1515, bbe:BBR47_28660, rce:RC1_3102, mtea:DK419_23155, svc:STVA_05850, brn:D1F64_04275, dex:HWD60_11770, nao:Y958_12320, svc:STVA_31110, dvn:HQ394_00345, yan:AYJ57_03250, meta:Y590_08390